Path2Models BMID000000142503: genome-scale metabolic model of Cronobacter sakazakii ES15
Generated automatically from KEGG and MetaCyc with the SuBliMinaL Toolbox for the Path2Models project (PMID 24180668). The file also holds 1137 placeholder transport steps without genes, one for each metabolite, which are not listed.

The model has 1243 reactions, 2217 metabolites and 755 genes. Metabolites by compartment: intracellular 1093, extracellular 1091, biomass 33.
The model assigns no subsystems; reactions are grouped by the KEGG pathway of their KEGG reaction, so a group may be only a fragment of its pathway. Arrows are two-way because the pipeline did not curate directions.

Subsystems (reactions, genes):
- Purine metabolism: 97, 77
- Pyrimidine metabolism: 79, 60
- Arginine and proline metabolism: 60, 43
- Glycolysis / Gluconeogenesis: 45, 59
- Pyruvate metabolism: 44, 56
- Amino sugar and nucleotide sugar metabolism: 44, 46
- Fatty acid biosynthesis: 43, 14
- Cysteine and methionine metabolism: 42, 35
- Starch and sucrose metabolism: 36, 43
- Glycine, serine and threonine metabolism: 34, 34
- Fatty acid degradation: 34, 12
- Phenylalanine, tyrosine and tryptophan biosynthesis: 32, 20
- Ubiquinone and other terpenoid-quinone biosynthesis: 31, 22
- Alanine, aspartate and glutamate metabolism: 31, 26
- Glycerophospholipid metabolism: 29, 21
- Pentose phosphate pathway: 28, 30
- Galactose metabolism: 28, 21
- Carbon fixation pathways in prokaryotes: 28, 59
- Methane metabolism: 27, 44
- Folate biosynthesis: 26, 18
- Fructose and mannose metabolism: 25, 29
- Citrate cycle (TCA cycle): 25, 35
- Glyoxylate and dicarboxylate metabolism: 25, 31
- Fatty acid elongation: 25, 9
- One carbon pool by folate: 25, 17
- Valine, leucine and isoleucine biosynthesis: 24, 15
- Aminoacyl-tRNA biosynthesis: 23, 26
- Reactions with no subsystem: 22, 55
- Pentose and glucuronate interconversions: 22, 22
- Porphyrin and chlorophyll metabolism: 21, 19
- Carbon fixation in photosynthetic organisms: 20, 21
- Propanoate metabolism: 20, 19
- Pantothenate and CoA biosynthesis: 20, 20
- Lipopolysaccharide biosynthesis: 20, 16
- Valine, leucine and isoleucine degradation: 19, 14
- Butanoate metabolism: 19, 28
- Nicotinate and nicotinamide metabolism: 19, 17
- Nitrogen metabolism: 18, 17
- Biotin metabolism: 18, 14
- Glutathione metabolism: 17, 18
- Terpenoid backbone biosynthesis: 17, 13
- Vitamin B6 metabolism: 17, 8
- Lysine biosynthesis: 15, 14
- Inositol phosphate metabolism: 14, 10
- Sulfur metabolism: 14, 15
- Peptidoglycan biosynthesis: 14, 11
- Glycerolipid metabolism: 13, 12
- Thiamine metabolism: 13, 11
- Selenocompound metabolism: 12, 15
- Riboflavin metabolism: 12, 9
- Carotenoid biosynthesis: 12, 3
- beta-Alanine metabolism: 11, 10
- Histidine metabolism: 11, 9
- Phenylalanine metabolism: 11, 9
- Biosynthesis of unsaturated fatty acids: 10, 11
- Cyanoamino acid metabolism: 10, 8
- Tryptophan metabolism: 9, 8
- Lysine degradation: 7, 7
- Benzoate degradation: 7, 7
- Tyrosine metabolism: 7, 8
- D-Glutamine and D-glutamate metabolism: 7, 7
- C5-Branched dibasic acid metabolism: 6, 11
- Chlorocyclohexane and chlorobenzene degradation: 6, 1
- Taurine and hypotaurine metabolism: 6, 8
- Streptomycin biosynthesis: 6, 6
- Lipoic acid metabolism: 6, 3
- alpha-Linolenic acid metabolism: 5, 2
- Chloroalkane and chloroalkene degradation: 5, 5
- Ascorbate and aldarate metabolism: 4, 3
- Geraniol degradation: 4, 3
- Ether lipid metabolism: 4, 1
- Arachidonic acid metabolism: 4, 3
- Phenylpropanoid biosynthesis: 4, 3
- Aminobenzoate degradation: 3, 4
- Biosynthesis of siderophore group nonribosomal peptides: 3, 4
- Glucosinolate biosynthesis: 3, 3
- Phosphonate and phosphinate metabolism: 3, 4
- Butirosin and neomycin biosynthesis: 3, 3
- Sphingolipid metabolism: 3, 2
- Toluene degradation: 3, 2
- Nitrotoluene degradation: 3, 3
- Limonene and pinene degradation: 3, 3
- Novobiocin biosynthesis: 2, 3
- Isoquinoline alkaloid biosynthesis: 2, 2
- Tropane, piperidine and pyridine alkaloid biosynthesis: 2, 2
- Dioxin degradation: 2, 2
- Xylene degradation: 2, 2
- Fluorobenzoate degradation: 2, 1
- D-Alanine metabolism: 2, 4
- Polyketide sugar unit biosynthesis: 2, 2
- Linoleic acid metabolism: 2, 2
- Naphthalene degradation: 2, 4
- Caprolactam degradation: 2, 2
- Glycosphingolipid biosynthesis - ganglio series: 2, 1
- Retinol metabolism: 2, 2
- Glycosaminoglycan degradation: 2, 1
- Synthesis and degradation of ketone bodies: 1, 1
- Benzoxazinoid biosynthesis: 1, 1
- Biosynthesis of vancomycin group antibiotics: 1, 1
- Tetracycline biosynthesis: 1, 4
- Aflatoxin biosynthesis: 1, 4
- Biosynthesis of type II polyketide products: 1, 2
- Zeatin biosynthesis: 1, 1
- Penicillin and cephalosporin biosynthesis: 1, 1
- Biosynthesis of ansamycins: 1, 2
- Ethylbenzene degradation: 1, 1

Biomass reaction BIOMASS_REACTION: glycine + L-tyrosine zwitterion + L-aspartate(1-) + L-lysinium(1+) + L-threonine zwitterion + L-isoleucine zwitterion + L-leucine zwitterion + L-valine zwitterion + L-argininium(1+) + L-asparagine zwitterion + glutamate(1-) + L-glutamine zwitterion + L-proline + L-histidine zwitterion + L-alanine zwitterion + L-serine + L-cysteine zwitterion + L-methionine zwitterion + L-phenylalanine + L-tryptophan zwitterion + AMP + GMP(3-) + CMP + UMP(2-) + dAMP + dGMP(2-) + dCMP(2-) + dTMP + glycogen + ATP => ADP + phosphate + biomass